Sulfur metabolism in an organism or community that the file does not name
Subsystem of SRR9219888.asm1 (Gibbons-Lab/2021_microbiome_course_data), a genome-scale metabolic model of an organism or community that the file does not name. It holds 4 reactions and 5 genes.
The model file names no subsystems; reactions are grouped by the subsystem or pathway that their identifiers have in BiGG, VMH, KEGG or MetaCyc, so a group may be only a fragment of its pathway.

1. Adenosine 5'-phosphosulfate reductase;, EC 1.8.4.10
   Adenosine 5'-phosphosulfate + Reduced thioredoxin => AMP + 2 H+ + Sulfite + Oxidized thioredoxin  (cytosol)
   Genes: k141_100_16 or k141_273_16 or k141_305_63

2. Adenosine 5  phosphosulfate reductase
   Adenosine 5'-phosphosulfate + Glutaredoxin (reduced) => AMP + Glutaredoxin (oxidized) + 2 H+ + Sulfite  (cytosol)
   Genes: k141_307_53

3. FMNH2 dependent monooxygenase  pentanesulfonate
   Reduced FMN + O2 + Pentanesulfonate => FMN C17H19N4O9P + H2O + H+ + Pentanal + Sulfite  (cytosol)
   Genes: k141_23_27

4. FMNH2 dependent monooxygenase
   Reduced FMN + O2 + Taurine => Aminoacetaldehyde + FMN C17H19N4O9P + H2O + H+ + Sulfite  (cytosol)
   Genes: k141_23_27